Path2Models BMID000000141131: Tyrosine metabolism
Organism: Mahella australiensis (strain DSM 15567 / CIP 107919 / 50-1 BON)
7 reactions and 9 genes.
The model assigns no subsystems; reactions are grouped by the KEGG pathway of their KEGG reaction, so a group may be only a fragment of its pathway. Arrows are two-way because the pipeline did not curate directions.

reaction | equation | compartment | EC | gene rule | PMID
Succinate-semialdehyde:NADP+ oxidoreductase | 2 H(+) + succinate(2-) + NADPH <=> 4-oxobutanoate + H2O + NADP(+) | intracellular | 1.2.1.16, 1.2.1.79 | Mahau_1314 | -
Succinate-semialdehyde:NAD+ oxidoreductase | 2 H(+) + NADH(2-) + succinate(2-) <=> 4-oxobutanoate + H2O + NAD(+) | intracellular | 1.2.1.16, 1.2.1.24 | Mahau_1314 | -
3,4-dihydroxyphenylethyleneglycol:NAD+ oxidoreductase | 3,4-dihydroxyphenylethyleneglycol + NAD(+) <=> H(+) + NADH(2-) + 3,4-dihydroxymandelaldehyde | intracellular | 1.1.1.1 | Mahau_2335 or Mahau_2786 or MetaCyc_GH33_417_MONOMER or MetaCyc_GH33_488_MONOMER or MetaCyc_GH33_2388_MONOMER | -
4-Hydroxyphenylethanol:NAD+ oxidoreductase | H(+) + NADH(2-) + (4-hydroxyphenyl)acetaldehyde <=> 2-(4-hydroxyphenyl)ethanol + NAD(+) | intracellular | 1.1.1.1, 1.1.1.90 | MetaCyc_GH33_417_MONOMER or MetaCyc_GH33_488_MONOMER or MetaCyc_GH33_2388_MONOMER | -
L-tyrosine:2-oxoglutarate aminotransferase | 2-oxoglutarate + L-tyrosine zwitterion <=> 3-(4-hydroxyphenyl)pyruvate + L-glutamate | intracellular | 2.6.1.1, 2.6.1.5, 2.6.1.57, 2.6.1.9 | Mahau_0662 or Mahau_1742 or MetaCyc_GH33_2300_MONOMER | -
L-Tyrosine:oxygen oxidoreductase (deaminating) | H(+) + H2O + dioxygen + L-tyrosine zwitterion <=> H(+) + NH4(+) + 3-(4-hydroxyphenyl)pyruvate + hydrogen peroxide | intracellular | 1.4.3.2 | Mahau_0662 or Mahau_1742 | -
L-tyrosine:pyruvate aminotransferase | pyruvate + L-tyrosine zwitterion <=> 3-(4-hydroxyphenyl)pyruvate + L-alanine zwitterion | intracellular | 2.6.1.58 | Mahau_0662 or Mahau_1742 | -